One subsystem of META-1 (Salb-GEM), a genome-scale metabolic model of Streptomyces albus J1074: 3 reactions and 4 genes.

reaction | equation | compartment | EC | gene rule | PMID
cysteine desulfurase;L-cysteine:[protein cysteine] sulfurtransferase | L-cysteine + -Cys- -> L-alanine + C15812 | system | - | AGI87736.1 or AGI91045.1 | -
1-deoxy-D-xylulose-5-phosphate synthase;1-deoxy-D-xylulose 5-phosphate synthase;1-deoxyxylulose-5-phosphate synthase | D-glyceraldehyde 3-phosphate + H+ + pyruvate -> CO2 + 1-deoxy-D-xylulose 5-phosphate | system | 2.2.1.7 | AGI87171.1 | -
thiazole synthase;1-deoxy-D-xylulose 5-phosphate:thiol sulfurtransferase | 2-iminoacetate + 1-deoxy-D-xylulose 5-phosphate + C-terminal Gly-NH-CH(2)-C(O)SH residue -> 2-[(2R,5Z)-2-carboxy-4-methylthiazol-5(2H)-ylidene]ethyl phosphate + C-terminal Gly-Gly residue + 2 H2O | system | 2.8.1.10 | AGI91091.1 | 14567704

Genes: AGI87736.1, AGI91045.1, AGI87171.1, AGI91091.1

Subsystem: thiazole biosynthesis I (facultative anaerobic bacteria)